One subsystem of 143393.0 (lanl/friendlyNets), a genome-scale metabolic model of [Eubacterium] sulci: 6 reactions and 1 gene.
The model file names no subsystems; reactions are grouped by the subsystem or pathway that their identifiers have in BiGG, VMH, KEGG or MetaCyc, so a group may be only a fragment of its pathway.

- Hexanoyl-CoA + Acetyl-CoA ⇌ 3-Oxooctanoyl-CoA + CoA in the cytosol. Hexanoyl-CoA:acetyl-CoA C-acyltransferase (EC 2.3.1.16), encoded by MBF1131913.1.
- Octanoyl-CoA + Acetyl-CoA ⇌ 3-Oxodecanoyl-CoA + CoA in the cytosol. Octanoyl-CoA:acetyl-CoA C-acyltransferase (EC 2.3.1.16), encoded by MBF1131913.1 or MBF1131913.1.
- Myristoyl-CoA + Acetyl-CoA ⇌ 3-Oxopalmitoyl-CoA + CoA in the cytosol. myristoyl-CoA:acetylCoA C-myristoyltransferase (EC 2.3.1.155, 2.3.1.16), encoded by MBF1131913.1.
- Decanoyl-CoA + Acetyl-CoA ⇌ 3-Oxododecanoyl-CoA + CoA in the cytosol. Decanoyl-CoA:acetyl-CoA C-acyltransferase (EC 2.3.1.16), encoded by MBF1131913.1 or MBF1131913.1.
- Acetyl-CoA + Butyryl-CoA ⇌ 3-Oxohexanoyl-CoA + CoA in the cytosol. butanoyl-CoA:acetyl-CoA C-butanoyltransferase (EC 2.3.1.16, 2.3.1.9), encoded by MBF1131913.1 or MBF1131913.1.
- Lauroyl-CoA + Acetyl-CoA ⇌ 3-Oxotetradecanoyl-CoA + CoA in the cytosol. Lauroyl-CoA:acetyl-CoA C-acyltransferase (EC 2.3.1.16), encoded by MBF1131913.1 or MBF1131913.1.

Subsystem: Fatty acid elongation